One subsystem of modelKMX_SOD (edkerk/pcSecYeastSpecies), a genome-scale metabolic model of an organism or community that the file does not name: 21468 reactions and 269 genes (part 21 of 97).
The model file names no subsystems; reactions are grouped by the subsystem or pathway that their identifiers have in BiGG, VMH, KEGG or MetaCyc, so a group may be only a fragment of its pathway.

3201. antiport: H+ vs L-threonine [e]<=>[c]
   H+ [cytoplasm] + L-threonine [extracellular] => L-threonine [cytoplasm] + H+ [extracellular]
   Genes: KLMA_10010

3202. antiport: H+ vs L-threonine [e]<=>[c]
   H+ [cytoplasm] + L-threonine [extracellular] => L-threonine [cytoplasm] + H+ [extracellular]
   Genes: KLMA_40087

3203. antiport: H+ vs L-threonine [e]<=>[c]
   H+ [cytoplasm] + L-threonine [extracellular] => L-threonine [cytoplasm] + H+ [extracellular]
   Genes: KLMA_10789

3204. antiport: H+ vs L-threonine [e]<=>[c]
   H+ [cytoplasm] + L-threonine [extracellular] => L-threonine [cytoplasm] + H+ [extracellular]
   Genes: KLMA_40627

3205. antiport: H+ vs L-threonine [e]<=>[c]
   H+ [cytoplasm] + L-threonine [extracellular] => L-threonine [cytoplasm] + H+ [extracellular]
   Genes: KLMA_80071

3206. antiport: H+ vs L-threonine [e]<=>[c]
   H+ [cytoplasm] + L-threonine [extracellular] => L-threonine [cytoplasm] + H+ [extracellular]
   Genes: KLMA_10009

3207. diffusion: L-sorbose[e]<=>[c]
   L-sorbose [extracellular] <=> L-sorbose [cytoplasm]

3208. diffusion: NADPH [c]<=>[r]
   NADPH [cytoplasm] <=> NADPH[endoplasmic reticulum]

3209. diffusion: nitrate [m]=>[c]
   nitrate [mitochondrion] => nitrate [cytoplasm]
   Genes: KLMA_30208

3210. diffusion: nitrate [e]<=>[c]
   nitrate [cytoplasm] => nitrate [extracellular]
   Genes: KLMA_20691

3211. diffusion: nitrate [e]<=>[c]
   nitrate [extracellular] => nitrate [cytoplasm]
   Genes: KLMA_20691

3212. diffusion: nitrate [e]<=>[c]
   nitrate [cytoplasm] => nitrate [extracellular]
   Genes: KLMA_60323

3213. diffusion: nitrate [e]<=>[c]
   nitrate [extracellular] => nitrate [cytoplasm]
   Genes: KLMA_60323

3214. diffusion: nitrate [e]<=>[c]
   nitrate [cytoplasm] => nitrate [extracellular]
   Genes: KLMA_20459

3215. diffusion: nitrate [e]<=>[c]
   nitrate [extracellular] => nitrate [cytoplasm]
   Genes: KLMA_20459

3216. diffusion: nitrate [e]<=>[c]
   nitrate [cytoplasm] => nitrate [extracellular]
   Genes: KLMA_80367

3217. diffusion: nitrate [e]<=>[c]
   nitrate [extracellular] => nitrate [cytoplasm]
   Genes: KLMA_80367

3218. diffusion: nitrate [e]<=>[c]
   nitrate [cytoplasm] => nitrate [extracellular]
   Genes: KLMA_50592

3219. diffusion: nitrate [e]<=>[c]
   nitrate [extracellular] => nitrate [cytoplasm]
   Genes: KLMA_50592

3220. diffusion: nitrate [e]<=>[c]
   nitrate [cytoplasm] => nitrate [extracellular]
   Genes: KLMA_10712

3221. diffusion: nitrate [e]<=>[c]
   nitrate [extracellular] => nitrate [cytoplasm]
   Genes: KLMA_10712

3222. diffusion: nitrate [e]<=>[c]
   nitrate [cytoplasm] => nitrate [extracellular]
   Genes: KLMA_50274

3223. diffusion: nitrate [e]<=>[c]
   nitrate [extracellular] => nitrate [cytoplasm]
   Genes: KLMA_50274

3224. diffusion: NMN[e]=>[c]
   NMN [extracellular] => NMN [cytoplasm]

3225. diffusion: octanoate[e]<=>[c]
   octanoate [extracellular] <=> octanoate [cytoplasm]

3226. active diffusion: octanoate [c]=>[m]
   H2O [mitochondrion] + ATP [mitochondrion] + octanoate [cytoplasm] => H+ [mitochondrion] + ADP [mitochondrion] + phosphate [mitochondrion] + octanoate [mitochondrion]
   Genes: KLMA_10257

3227. active diffusion: octanoate [m]=>[c]
   H2O [mitochondrion] + ATP [mitochondrion] + octanoate [mitochondrion] => H+ [mitochondrion] + ADP [mitochondrion] + phosphate [mitochondrion] + octanoate [cytoplasm]
   Genes: KLMA_80322

3228. active diffusion: octanoate [c]=>[m]
   H2O [mitochondrion] + ATP [mitochondrion] + octanoate [cytoplasm] => H+ [mitochondrion] + ADP [mitochondrion] + phosphate [mitochondrion] + octanoate [mitochondrion]
   Genes: KLMA_70251

3229. active diffusion: octanoate [m]=>[c]
   H2O [mitochondrion] + ATP [mitochondrion] + octanoate [mitochondrion] => H+ [mitochondrion] + ADP [mitochondrion] + phosphate [mitochondrion] + octanoate [cytoplasm]
   Genes: KLMA_10811

3230. active diffusion: octanoate [c]=>[m]
   H2O [mitochondrion] + ATP [mitochondrion] + octanoate [cytoplasm] => H+ [mitochondrion] + ADP [mitochondrion] + phosphate [mitochondrion] + octanoate [mitochondrion]
   Genes: KLMA_40573

3231. active diffusion: octanoate [m]=>[c]
   H2O [mitochondrion] + ATP [mitochondrion] + octanoate [mitochondrion] => H+ [mitochondrion] + ADP [mitochondrion] + phosphate [mitochondrion] + octanoate [cytoplasm]
   Genes: KLMA_20093

3232. diffusion: octanoate [c]=>[m]
   octanoate [cytoplasm] => octanoate [mitochondrion]
   Genes: KLMA_60104

3233. active diffusion: octanoate [m]=>[c]
   H2O [mitochondrion] + ATP [mitochondrion] + octanoate [mitochondrion] => H+ [mitochondrion] + ADP [mitochondrion] + phosphate [mitochondrion] + octanoate [cytoplasm]
   Genes: KLMA_50087

3234. diffusion: octanoate [m]<=>[c]
   octanoate [cytoplasm] => octanoate [mitochondrion]
   Genes: KLMA_50482

3235. active diffusion: octanoate [m]=>[c]
   H2O [mitochondrion] + ATP [mitochondrion] + octanoate [mitochondrion] => H+ [mitochondrion] + ADP [mitochondrion] + phosphate [mitochondrion] + octanoate [cytoplasm]
   Genes: KLMA_10353

3236. active diffusion: octanoate [m]=>[c]
   H2O [mitochondrion] + ATP [mitochondrion] + octanoate [mitochondrion] => H+ [mitochondrion] + ADP [mitochondrion] + phosphate [mitochondrion] + octanoate [cytoplasm]
   Genes: KLMA_60294

3237. active diffusion: octanoate [m]=>[c]
   H2O [mitochondrion] + ATP [mitochondrion] + octanoate [mitochondrion] => H+ [mitochondrion] + ADP [mitochondrion] + phosphate [mitochondrion] + octanoate [cytoplasm]
   Genes: KLMA_50195

3238. active diffusion: octanoate [m]=>[c]
   H2O [mitochondrion] + ATP [mitochondrion] + octanoate [mitochondrion] => H+ [mitochondrion] + ADP [mitochondrion] + phosphate [mitochondrion] + octanoate [cytoplasm]
   Genes: KLMA_20731

3239. active diffusion: octanoate [m]=>[c]
   H2O [mitochondrion] + ATP [mitochondrion] + octanoate [mitochondrion] => H+ [mitochondrion] + ADP [mitochondrion] + phosphate [mitochondrion] + octanoate [cytoplasm]
   Genes: KLMA_70202

3240. active diffusion: octanoate [m]=>[c]
   H2O [mitochondrion] + ATP [mitochondrion] + octanoate [mitochondrion] => H+ [mitochondrion] + ADP [mitochondrion] + phosphate [mitochondrion] + octanoate [cytoplasm]
   Genes: KLMA_40309

3241. active diffusion: octanoate [m]=>[c]
   H2O [mitochondrion] + ATP [mitochondrion] + octanoate [mitochondrion] => H+ [mitochondrion] + ADP [mitochondrion] + phosphate [mitochondrion] + octanoate [cytoplasm]
   Genes: KLMA_40459

3242. active diffusion: octanoate [m]=>[c]
   H2O [mitochondrion] + ATP [mitochondrion] + octanoate [mitochondrion] => H+ [mitochondrion] + ADP [mitochondrion] + phosphate [mitochondrion] + octanoate [cytoplasm]
   Genes: KLMA_30456

3243. active diffusion: octanoate [m]=>[c]
   H2O [mitochondrion] + ATP [mitochondrion] + octanoate [mitochondrion] => H+ [mitochondrion] + ADP [mitochondrion] + phosphate [mitochondrion] + octanoate [cytoplasm]
   Genes: KLMA_40511

3244. active diffusion: octanoate [m]=>[c]
   H2O [mitochondrion] + ATP [mitochondrion] + octanoate [mitochondrion] => H+ [mitochondrion] + ADP [mitochondrion] + phosphate [mitochondrion] + octanoate [cytoplasm]
   Genes: KLMA_60198

3245. active diffusion: octanoate [m]=>[c]
   H2O [mitochondrion] + ATP [mitochondrion] + octanoate [mitochondrion] => H+ [mitochondrion] + ADP [mitochondrion] + phosphate [mitochondrion] + octanoate [cytoplasm]
   Genes: KLMA_70295

3246. active diffusion: octanoate [m]=>[c]
   H2O [mitochondrion] + ATP [mitochondrion] + octanoate [mitochondrion] => H+ [mitochondrion] + ADP [mitochondrion] + phosphate [mitochondrion] + octanoate [cytoplasm]
   Genes: KLMA_20626

3247. active diffusion: octanoate [m]=>[c]
   H2O [mitochondrion] + ATP [mitochondrion] + octanoate [mitochondrion] => H+ [mitochondrion] + ADP [mitochondrion] + phosphate [mitochondrion] + octanoate [cytoplasm]
   Genes: KLMA_80337

3248. active diffusion: octanoate [m]=>[c]
   H2O [mitochondrion] + ATP [mitochondrion] + octanoate [mitochondrion] => H+ [mitochondrion] + ADP [mitochondrion] + phosphate [mitochondrion] + octanoate [cytoplasm]
   Genes: KLMA_50550

3249. active diffusion: octanoate [m]=>[c]
   H2O [mitochondrion] + ATP [mitochondrion] + octanoate [mitochondrion] => H+ [mitochondrion] + ADP [mitochondrion] + phosphate [mitochondrion] + octanoate [cytoplasm]
   Genes: KLMA_20424

3250. diffusion: octanoate [m]<=>[c]
   octanoate [mitochondrion] => octanoate [cytoplasm]
   Genes: KLMA_50482

3251. diffusion: octanoate [m]=>[c]
   octanoate [mitochondrion] => octanoate [cytoplasm]
   Genes: KLMA_20433

3252. diffusion: oxygen [c]<=>[m]
   oxygen [cytoplasm] <=> oxygen [mitochondrion]

3253. diffusion: oxygen [e]<=>[c]
   oxygen [extracellular] <=> oxygen [cytoplasm]

3254. diffusion: phenylacetaldehyde[c]<=>[e]
   phenylacetaldehyde [cytoplasm] <=> phenylacetaldehyde [extracellular]

3255. diffusion: phosphate [e]<=>[c]
   phosphate [cytoplasm] => phosphate [extracellular]
   Genes: KLMA_20691

3256. diffusion: phosphate [e]<=>[c]
   phosphate [extracellular] => phosphate [cytoplasm]
   Genes: KLMA_20691

3257. diffusion: phosphate [e]<=>[c]
   phosphate [cytoplasm] => phosphate [extracellular]
   Genes: KLMA_20459

3258. diffusion: phosphate [e]<=>[c]
   phosphate [extracellular] => phosphate [cytoplasm]
   Genes: KLMA_20459

3259. diffusion: phosphate [e]<=>[c]
   phosphate [cytoplasm] => phosphate [extracellular]
   Genes: KLMA_80367

3260. diffusion: phosphate [e]<=>[c]
   phosphate [extracellular] => phosphate [cytoplasm]
   Genes: KLMA_80367

3261. diffusion: phosphate [e]<=>[c]
   phosphate [cytoplasm] => phosphate [extracellular]
   Genes: KLMA_50592

3262. diffusion: phosphate [e]<=>[c]
   phosphate [extracellular] => phosphate [cytoplasm]
   Genes: KLMA_50592

3263. diffusion: phosphate [e]<=>[c]
   phosphate [cytoplasm] => phosphate [extracellular]
   Genes: KLMA_10712

3264. diffusion: phosphate [e]<=>[c]
   phosphate [extracellular] => phosphate [cytoplasm]
   Genes: KLMA_10712

3265. diffusion: phosphate [e]<=>[c]
   phosphate [cytoplasm] => phosphate [extracellular]
   Genes: KLMA_50274

3266. diffusion: phosphate [e]<=>[c]
   phosphate [extracellular] => phosphate [cytoplasm]
   Genes: KLMA_50274

3267. diffusion: phosphate [e]=>[c]
   phosphate [extracellular] => phosphate [cytoplasm]
   Genes: KLMA_40337

3268. diffusion: phosphatidate [m]<=>[c]
   phosphatidate [mitochondrion] <=> phosphatidate [cytoplasm]

3269. diffusion: phosphatidyl-L-serine [c]<=>[m]
   phosphatidyl-L-serine [cytoplasm] <=> phosphatidyl-L-serine [mitochondrion]

3270. diffusion: phosphatidylethanolamine [m]<=>[c]
   phosphatidylethanolamine [mitochondrion] <=> phosphatidylethanolamine [cytoplasm]

3271. transport phosphatidylethanolamine[c]to[er]
   phosphatidylethanolamine[endoplasmic reticulum] <=> phosphatidylethanolamine [cytoplasm]

3272. diffusion: protein asparagine [c]<=>[r]
   protein asparagine [cytoplasm] <=> protein asparagine[endoplasmic reticulum]

3273. diffusion: riboflavin [e]=>[c]
   riboflavin [extracellular] => riboflavin [cytoplasm]
   Genes: KLMA_60256

3274. diffusion: riboflavin [e]=>[c]
   riboflavin [extracellular] => riboflavin [cytoplasm]
   Genes: KLMA_10295

3275. diffusion: riboflavin [e]=>[c]
   riboflavin [extracellular] => riboflavin [cytoplasm]
   Genes: KLMA_30310

3276. diffusion: riboflavin [e]=>[c]
   riboflavin [extracellular] => riboflavin [cytoplasm]
   Genes: KLMA_70459

3277. diffusion: riboflavin [e]=>[c]
   riboflavin [extracellular] => riboflavin [cytoplasm]
   Genes: KLMA_80179

3278. diffusion: riboflavin [e]=>[c]
   riboflavin [extracellular] => riboflavin [cytoplasm]
   Genes: KLMA_20326

3279. diffusion: S-adenosyl-L-methionine [m]=>[c]
   S-adenosyl-L-methionine [mitochondrion] => S-adenosyl-L-methionine [cytoplasm]
   Genes: KLMA_30208

3280. diffusion: sulphite[c]=>[e]
   sulphite [cytoplasm] => sulphite [extracellular]
   Genes: KLMA_10788

3281. diffusion: taurine[c]<=>[e]
   taurine [cytoplasm] <=> taurine [extracellular]

3282. diffusion: TDP [m]=>[c]
   TDP [mitochondrion] => TDP [cytoplasm]
   Genes: KLMA_30208

3283. diffusion: thymidine[e]=>[c]
   thymidine [extracellular] => thymidine [cytoplasm]

3284. diffusion: xanthosine[e]=>[c]
   xanthosine [extracellular] => xanthosine [cytoplasm]

3285. SAM transporting into nucleus
   NADPH [cytoplasm] => NADPH [nucleus]

3286. SAM transporting from nucleus
   NADPH [nucleus] => NADPH [cytoplasm]

3287. GTP transporting into nucleus
   GTP [cytoplasm] => GTP [nucleus]

3288. GTP transporting from nucleus
   GTP [nucleus] => GTP [cytoplasm]

3289. GTP transporting into er
   GTP [cytoplasm] => GTP [endoplasmic reticulum]

3290. GTP transporting from er
   GTP [endoplasmic reticulum] => GTP [cytoplasm]

3291. GTP transporting into g
   GTP [cytoplasm] => GTP[Golgi] [Golgi]

3292. GTP transporting from g
   GTP[Golgi] [Golgi] => GTP [cytoplasm]

3293. diphosphate transporting into nucleus
   diphosphate [cytoplasm] => diphosphate [nucleus]

3294. diphosphate transporting from nucleus
   diphosphate [nucleus] => diphosphate [cytoplasm]

3295. phosphate transporting into nucleus
   phosphate [cytoplasm] => phosphate [nucleus]

3296. phosphate transporting from nucleus
   phosphate [nucleus] => phosphate [cytoplasm]

3297. GDP transporting into mitochondrion
   GDP [cytoplasm] => GDP [mitochondrion]

3298. GDP transporting into er
   GDP [cytoplasm] => GDP [endoplasmic reticulum]

3299. GDP transporting from er
   GDP [endoplasmic reticulum] => GDP [cytoplasm]

3300. GDP transporting into g
   GDP [cytoplasm] => GDP[Golgi] [Golgi]

3301. GDP transporting from g
   GDP[Golgi] [Golgi] => GDP [cytoplasm]

3302. CMP transporting into mitochondrion
   CMP [cytoplasm] => CMP [mitochondrion]

3303. ADP transporting into mitochondrion
   ADP [cytoplasm] => ADP [mitochondrion]

3304. prenyl diphosphate transporting into mitochondrion
   prenyl diphosphate [cytoplasm] => prenyl diphosphate [mitochondrion]

3305. M5-DLO FLippase
   Mannose(5)GlucoseNAc(2)-PP-dolichol [cytoplasm] <=> Mannose(5)GlucoseNAc(2)-PP-dolichol [endoplasmic reticulum]

3306. GPD FLippase
   dolichyl beta-D-glucosyl phosphate [cytoplasm] => dolichyl beta-D-glucosyl phosphate[endoplasmic reticulum]

3307. Dolichyldiphosphatase
   Dolichyl diphosphate [endoplasmic reticulum] => dolichyl phosphate[endoplasmic reticulum] + phosphate [endoplasmic reticulum]

3308. phospate transport
   phosphate [endoplasmic reticulum] <=> phosphate [cytoplasm]

3309. fadH2 transport
   FADH2 [cytoplasm] => FADH2 [endoplasmic reticulum]

3310. fad transport
   FAD [endoplasmic reticulum] => FAD [cytoplasm]

3311. transport_h2o2 from c to er
   hydrogen peroxide [endoplasmic reticulum] <=> hydrogen peroxide [cytoplasm]

3312. GPI-anchor assembly
   6-(alpha-D-glucosaminyl)-1-phosphatidyl-1D-myo-inositol [cytoplasm] => 6-(alpha-D-glucosaminyl)-1-phosphatidyl-1D-myo-inositol [endoplasmic reticulum]

3313. acylation of GPI inositol at 2 position, GPI-anchor assembly, step 3
   6-(alpha-D-glucosaminyl)-1-phosphatidyl-1D-myo-inositol [endoplasmic reticulum] + palmitoyl-CoA [endoplasmic reticulum] => coenzyme A[endoplasmic reticulum] + 6-(alpha-D-glucosaminyl)-O-acyl-1-phosphatidyl-1D-myo-inositol [endoplasmic reticulum]

3314. GPI-anchor assembly, step 5
   dolichyl D-mannosyl phosphate [endoplasmic reticulum] + 6-(alpha-D-glucosaminyl)-O-acyl-1-phosphatidyl-1D-myo-inositol [endoplasmic reticulum] => dolichyl phosphate[endoplasmic reticulum] + 6-O-(alpha-D-mannosyl-(1-4)-alpha-D-glucosaminyl)-O-acyl-1-phosphatidyl-1D-myo-inositol [endoplasmic reticulum]

3315. GPI-anchor assembly, step 6
   6-O-(alpha-D-mannosyl-(1-4)-alpha-D-glucosaminyl)-O-acyl-1-phosphatidyl-1D-myo-inositol [endoplasmic reticulum] + phosphatidylethanolamine [endoplasmic reticulum membrane] => 1,2-diacyl-sn-glycerol [endoplasmic reticulum membrane] + 6-O-{2-O-((2-aminoethyl)phosphoryl)-alpha-D-mannosyl-(1-4)-alpha-D-glucosaminyl}-O-acyl-1-phosphatidyl-1D-myo-inositol [endoplasmic reticulum]

3316. GPI-anchor assembly, step 7
   dolichyl D-mannosyl phosphate [endoplasmic reticulum] + 6-O-{2-O-((2-aminoethyl)phosphoryl)-alpha-D-mannosyl-(1-4)-alpha-D-glucosaminyl}-O-acyl-1-phosphatidyl-1D-myo-inositol [endoplasmic reticulum] => dolichyl phosphate[endoplasmic reticulum] + 6-O-{alpha-D-mannosyl-(1-6)-2-O-((2-aminoethyl)phosphoryl)-alpha-D-mannosyl-(1-4)-alpha-D-glucosaminyl}-O-acyl-1-phosphatidyl-1D-myo-inositol [endoplasmic reticulum]

3317. GPI-anchor assembly, step 8
   dolichyl D-mannosyl phosphate [endoplasmic reticulum] + 6-O-{alpha-D-mannosyl-(1-6)-2-O-((2-aminoethyl)phosphoryl)-alpha-D-mannosyl-(1-4)-alpha-D-glucosaminyl}-O-acyl-1-phosphatidyl-1D-myo-inositol [endoplasmic reticulum] => dolichyl phosphate[endoplasmic reticulum] + 6-O-{alpha-D-mannosyl-(1-2)-alpha-D-mannosyl-(1-6)-2-O-((2-aminoethyl)phosphoryl)-alpha-D-mannosyl-(1-4)-alpha-D-glucosaminyl}-O-acyl-1-phosphatidyl-1D-myo-inositol [endoplasmic reticulum]

3318. GPI-anchor assembly, step 9
   dolichyl D-mannosyl phosphate [endoplasmic reticulum] + 6-O-{alpha-D-mannosyl-(1-2)-alpha-D-mannosyl-(1-6)-2-O-((2-aminoethyl)phosphoryl)-alpha-D-mannosyl-(1-4)-alpha-D-glucosaminyl}-O-acyl-1-phosphatidyl-1D-myo-inositol [endoplasmic reticulum] => dolichyl phosphate[endoplasmic reticulum] + 6-O-alpha-D-mannosyl-(1-2)-{alpha-D-mannosyl-(1-2)-alpha-D-mannosyl-(1-6)-2-O-((2-aminoethyl)phosphoryl)-alpha-D-mannosyl-(1-4)-alpha-D-glucosaminyl}-O-acyl-1-phosphatidyl-1D-myo-inositol [endoplasmic reticulum]

3319. GPI-anchor assembly, step 10
   phosphatidylethanolamine [endoplasmic reticulum membrane] + 6-O-alpha-D-mannosyl-(1-2)-{alpha-D-mannosyl-(1-2)-alpha-D-mannosyl-(1-6)-2-O-((2-aminoethyl)phosphoryl)-alpha-D-mannosyl-(1-4)-alpha-D-glucosaminyl}-O-acyl-1-phosphatidyl-1D-myo-inositol [endoplasmic reticulum] => 1,2-diacyl-sn-glycerol [endoplasmic reticulum membrane] + 6-O-alpha-D-mannosyl-(1-2)-{alpha-D-mannosyl-2-O-((2-aminoethyl)phosphoryl)-(1-2)-alpha-D-mannosyl-(1-6)-2-O-((2-aminoethyl)phosphoryl)-alpha-D-mannosyl-(1-4)-alpha-D-glucosaminyl}-O-acyl-1-phosphatidyl-1D-myo-inositol [endoplasmic reticulum]

3320. GPI-anchor assembly, step 11
   phosphatidylethanolamine [endoplasmic reticulum membrane] + 6-O-alpha-D-mannosyl-(1-2)-{alpha-D-mannosyl-2-O-((2-aminoethyl)phosphoryl)-(1-2)-alpha-D-mannosyl-(1-6)-2-O-((2-aminoethyl)phosphoryl)-alpha-D-mannosyl-(1-4)-alpha-D-glucosaminyl}-O-acyl-1-phosphatidyl-1D-myo-inositol [endoplasmic reticulum] => 1,2-diacyl-sn-glycerol [endoplasmic reticulum membrane] + 6-O-2-O-((2-aminoethyl)phosphoryl)-alpha-D-mannosyl-(1-2)-{alpha-D-mannosyl-2-O-((2-aminoethyl)phosphoryl)-(1-2)-alpha-D-mannosyl-(1-6)-2-O-((2-aminoethyl)phosphoryl)-alpha-D-mannosyl-(1-4)-alpha-D-glucosaminyl}-O-acyl-1-phosphatidyl-1D-myo-inositol [endoplasmic reticulum]

3321. KLMA_10005_GPI_the luminal part of the protein is attached to a GPI anchor via a phosphoethanolaminethe luminal part of the protein is attached to a GPI anchor via a phosphoethanolamine_GPIR_complex
   6-O-2-O-((2-aminoethyl)phosphoryl)-alpha-D-mannosyl-(1-2)-{alpha-D-mannosyl-2-O-((2-aminoethyl)phosphoryl)-(1-2)-alpha-D-mannosyl-(1-6)-2-O-((2-aminoethyl)phosphoryl)-alpha-D-mannosyl-(1-4)-alpha-D-glucosaminyl}-O-acyl-1-phosphatidyl-1D-myo-inositol [endoplasmic reticulum] + KLMA_10005 [endoplasmic reticulum] => H2O[endoplasmic reticulum] + KLMA_10005_GPI_G1 [endoplasmic reticulum]

3322. KLMA_10005_GPI_removes the acyl chain from the inositol_Bst1p
   KLMA_10005_GPI_G1 [endoplasmic reticulum] => palmitate [endoplasmic reticulum membrane] + KLMA_10005_GPI_G2 [endoplasmic reticulum]

3323. palmitate transporting[c] [erm]
   palmitate [cytoplasm] <=> palmitate [endoplasmic reticulum membrane]

3324. KLMA 40391 M9 cycle accumulation sec acc kar2p complex
   90 H2O[endoplasmic reticulum] + 90 ATP [endoplasmic reticulum] + KLMA_40391_M9_misf2 [endoplasmic reticulum] => 90 H+[endoplasmic reticulum] + 90 phosphate [endoplasmic reticulum] + 90 ADP [endoplasmic reticulum] + KLMA_40391_M9_misfolding_acc [endoplasmic reticulum]

3325. KLMA 40417 ERAD misfold sec Kar2p complex
   21 H2O[endoplasmic reticulum] + 21 ATP [endoplasmic reticulum] + KLMA_40417 [endoplasmic reticulum] => 21 H+[endoplasmic reticulum] + 21 phosphate [endoplasmic reticulum] + 21 ADP [endoplasmic reticulum] + KLMA_40417_misf [endoplasmic reticulum]

3326. KLMA 40417 cycle accumulation sec acc kar2p complex
   210 H2O[endoplasmic reticulum] + 210 ATP [endoplasmic reticulum] + KLMA_40417_misf2 [endoplasmic reticulum] => 210 H+[endoplasmic reticulum] + 210 phosphate [endoplasmic reticulum] + 210 ADP [endoplasmic reticulum] + KLMA_40417_misfolding_acc [endoplasmic reticulum]

3327. KLMA_40417_COPII_TransM_ERGL1B_sec_Sec12p_Sar1p_Sec23p_Sec24p_Bet1p_Bos1p_complex Pre budding complex forming for soluble proteins
   H2O[endoplasmic reticulum] + GTP [endoplasmic reticulum] + KLMA_40417 [endoplasmic reticulum] => H+[endoplasmic reticulum] + GDP [endoplasmic reticulum] + phosphate [endoplasmic reticulum] + KLMA_40417_COP_coated [endoplasmic reticulum]

3328. KLMA_40417_COPII_common_ERGLA_Sec12p_Sar1p_Sec23p_Sec24p_Erv29p COPII formation
   KLMA_40417_COP_coated [endoplasmic reticulum] => KLMA 40417 COP coated [cytoplasm]

3329. KLMA_40417_COPII_common_ERGLA_Ypt1p_Uso1p_bug1p_Bet3p_Bet5p_Trs20p_Trs23p_Trs31p_Trs33p COPII fusion
   H2O [cytoplasm] + GTP [cytoplasm] + KLMA 40417 COP coated [cytoplasm] => H+ [cytoplasm] + phosphate [cytoplasm] + GDP [cytoplasm] + KLMA_40417[Golgi] [Golgi]

3330. KLMA 40419 ERAD misfold sec Kar2p complex
   8 H2O[endoplasmic reticulum] + 8 ATP [endoplasmic reticulum] + KLMA_40419 [endoplasmic reticulum] => 8 H+[endoplasmic reticulum] + 8 phosphate [endoplasmic reticulum] + 8 ADP [endoplasmic reticulum] + KLMA_40419_misf [endoplasmic reticulum]

3331. KLMA 40419 cycle accumulation sec acc kar2p complex
   80 H2O[endoplasmic reticulum] + 80 ATP [endoplasmic reticulum] + KLMA_40419_misf2 [endoplasmic reticulum] => 80 H+[endoplasmic reticulum] + 80 phosphate [endoplasmic reticulum] + 80 ADP [endoplasmic reticulum] + KLMA_40419_misfolding_acc [endoplasmic reticulum]

3332. KLMA_40419_COPII_TransM_ERGL1B_sec_Sec12p_Sar1p_Sec23p_Sec24p_Bet1p_Bos1p_complex Pre budding complex forming for soluble proteins
   H2O[endoplasmic reticulum] + GTP [endoplasmic reticulum] + KLMA_40419 [endoplasmic reticulum] => H+[endoplasmic reticulum] + GDP [endoplasmic reticulum] + phosphate [endoplasmic reticulum] + KLMA_40419_COP_coated [endoplasmic reticulum]

3333. KLMA_40419_COPII_common_ERGLA_Sec12p_Sar1p_Sec23p_Sec24p_Erv29p COPII formation
   KLMA_40419_COP_coated [endoplasmic reticulum] => KLMA 40419 COP coated [cytoplasm]

3334. KLMA_40419_COPII_common_ERGLA_Ypt1p_Uso1p_bug1p_Bet3p_Bet5p_Trs20p_Trs23p_Trs31p_Trs33p COPII fusion
   H2O [cytoplasm] + GTP [cytoplasm] + KLMA 40419 COP coated [cytoplasm] => H+ [cytoplasm] + phosphate [cytoplasm] + GDP [cytoplasm] + KLMA_40419[Golgi] [Golgi]

3335. KLMA_40436_OG_M1_ERNG_FLI_NG_Cwh41p_complex ER Glycan trimming I
   H2O[endoplasmic reticulum] + KLMA_40436_OG_M1_G3M9 [endoplasmic reticulum] => D-glucose[endoplasmic reticulum] + KLMA_40436_OG_M1_G2M9 [endoplasmic reticulum]

3336. KLMA_40436_OG_M1_ERNG_FLII_NG_Rot2p_complex ER Glycan trimming II
   H2O[endoplasmic reticulum] + KLMA_40436_OG_M1_G2M9 [endoplasmic reticulum] => D-glucose[endoplasmic reticulum] + KLMA_40436_OG_M1_G1M9 [endoplasmic reticulum]

3337. KLMA_40436_OG_M1_ERNG_FLIII_NG_Rot2p_complex ER Glycan trimming III
   H2O[endoplasmic reticulum] + KLMA_40436_OG_M1_G1M9 [endoplasmic reticulum] => D-glucose[endoplasmic reticulum] + KLMA_40436_OG_M1_M9 [endoplasmic reticulum]

3338. KLMA_40436_OG_M1_ERNG_FLIV_NG_Mns1p_complex ER demanosylation I
   H2O[endoplasmic reticulum] + KLMA_40436_OG_M1_M9 [endoplasmic reticulum] => D-mannose [endoplasmic reticulum] + KLMA_40436_OG_M1_M8 [endoplasmic reticulum]

3339. KLMA_40436_OG_M1_M8_COPII_TransM_ERGL1B_sec_Sec12p_Sar1p_Sec23p_Sec24p_Bet1p_Bos1p_complex Pre budding complex forming for soluble proteins
   H2O[endoplasmic reticulum] + GTP [endoplasmic reticulum] + KLMA_40436_OG_M1_M8 [endoplasmic reticulum] => H+[endoplasmic reticulum] + GDP [endoplasmic reticulum] + phosphate [endoplasmic reticulum] + KLMA_40436_OG_M1_M8_COP_coated [endoplasmic reticulum]

3340. KLMA_40436_OG_M1_M8_COPII_common_ERGLA_Sec12p_Sar1p_Sec23p_Sec24p_Erv29p COPII formation
   KLMA_40436_OG_M1_M8_COP_coated [endoplasmic reticulum] => KLMA 40436 OG M1 M8 COP coated [cytoplasm]

3341. KLMA_40436_OG_M1_M8_COPII_common_ERGLA_Ypt1p_Uso1p_bug1p_Bet3p_Bet5p_Trs20p_Trs23p_Trs31p_Trs33p COPII fusion
   H2O [cytoplasm] + GTP [cytoplasm] + KLMA 40436 OG M1 M8 COP coated [cytoplasm] => H+ [cytoplasm] + phosphate [cytoplasm] + GDP [cytoplasm] + KLMA 40436 OG M1 M8[Golgi] [Golgi]

3342. KLMA 40436 OG M1 M9 ERAD misfold sec Kar2p complex
   11 H2O[endoplasmic reticulum] + 11 ATP [endoplasmic reticulum] + KLMA_40436_OG_M1_M9 [endoplasmic reticulum] => 11 H+[endoplasmic reticulum] + 11 phosphate [endoplasmic reticulum] + 11 ADP [endoplasmic reticulum] + KLMA_40436_OG_M1_M9_misf [endoplasmic reticulum]

3343. KLMA_40436_OG_M1_M9_ER demanosylation_s_ERAD3A_sec_Mns1p_complex
   H2O[endoplasmic reticulum] + KLMA_40436_OG_M1_M9_misf_G1 [endoplasmic reticulum] => D-mannose [endoplasmic reticulum] + KLMA_40436_OG_M1_M9_misf_G2 [endoplasmic reticulum]

3344. KLMA_40436_OG_M1_M9_ERNG_FL_NG_Htm1p_Pdi1P complex ER demanosylation
   H2O[endoplasmic reticulum] + KLMA_40436_OG_M1_M9_misf_G2 [endoplasmic reticulum] => D-mannose [endoplasmic reticulum] + KLMA_40436_OG_M1_M9_misf_G3 [endoplasmic reticulum]

3345. KLMA 40436 OG M1 M9 cycle accumulation sec acc kar2p complex
   110 H2O[endoplasmic reticulum] + 110 ATP [endoplasmic reticulum] + KLMA_40436_OG_M1_M9_misf2 [endoplasmic reticulum] => 110 H+[endoplasmic reticulum] + 110 phosphate [endoplasmic reticulum] + 110 ADP [endoplasmic reticulum] + KLMA_40436_OG_M1_M9_misfolding_acc [endoplasmic reticulum]

3346. KLMA_40445_ERNG_FLI_NG_Cwh41p_complex ER Glycan trimming I
   6 H2O[endoplasmic reticulum] + KLMA_40445_G3M9 [endoplasmic reticulum] => 6 D-glucose[endoplasmic reticulum] + KLMA_40445_G2M9 [endoplasmic reticulum]

3347. KLMA_40445_ERNG_FLII_NG_Rot2p_complex ER Glycan trimming II
   6 H2O[endoplasmic reticulum] + KLMA_40445_G2M9 [endoplasmic reticulum] => 6 D-glucose[endoplasmic reticulum] + KLMA_40445_G1M9 [endoplasmic reticulum]

3348. KLMA_40445_ERNG_FLIII_NG_Rot2p_complex ER Glycan trimming III
   6 H2O[endoplasmic reticulum] + KLMA_40445_G1M9 [endoplasmic reticulum] => 6 D-glucose[endoplasmic reticulum] + KLMA_40445_M9 [endoplasmic reticulum]

3349. KLMA_40445_ERNG_FLIV_NG_Mns1p_complex ER demanosylation I
   6 H2O[endoplasmic reticulum] + KLMA_40445_M9 [endoplasmic reticulum] => 6 D-mannose [endoplasmic reticulum] + KLMA_40445_M8 [endoplasmic reticulum]

3350. KLMA_40445_M8_COPII_TransM_ERGL1B_sec_Sec12p_Sar1p_Sec23p_Sec24p_Bet1p_Bos1p_complex Pre budding complex forming for soluble proteins
   H2O[endoplasmic reticulum] + GTP [endoplasmic reticulum] + KLMA_40445_M8 [endoplasmic reticulum] => H+[endoplasmic reticulum] + GDP [endoplasmic reticulum] + phosphate [endoplasmic reticulum] + KLMA_40445_M8_COP_coated [endoplasmic reticulum]

3351. KLMA_40445_M8_COPII_common_ERGLA_Sec12p_Sar1p_Sec23p_Sec24p_Erv29p COPII formation
   KLMA_40445_M8_COP_coated [endoplasmic reticulum] => KLMA 40445 M8 COP coated [cytoplasm]

3352. KLMA_40445_M8_COPII_common_ERGLA_Ypt1p_Uso1p_bug1p_Bet3p_Bet5p_Trs20p_Trs23p_Trs31p_Trs33p COPII fusion
   H2O [cytoplasm] + GTP [cytoplasm] + KLMA 40445 M8 COP coated [cytoplasm] => H+ [cytoplasm] + phosphate [cytoplasm] + GDP [cytoplasm] + KLMA 40445 M8[Golgi] [Golgi]

3353. KLMA 40445 M9 ERAD misfold sec Kar2p complex
   27 H2O[endoplasmic reticulum] + 27 ATP [endoplasmic reticulum] + KLMA_40445_M9 [endoplasmic reticulum] => 27 H+[endoplasmic reticulum] + 27 phosphate [endoplasmic reticulum] + 27 ADP [endoplasmic reticulum] + KLMA_40445_M9_misf [endoplasmic reticulum]

3354. KLMA_40445_M9_ER demanosylation_s_ERAD3A_sec_Mns1p_complex
   6 H2O[endoplasmic reticulum] + KLMA_40445_M9_misf_G1 [endoplasmic reticulum] => 6 D-mannose [endoplasmic reticulum] + KLMA_40445_M9_misf_G2 [endoplasmic reticulum]

3355. KLMA_40445_M9_ERNG_FL_NG_Htm1p_Pdi1P complex ER demanosylation
   6 H2O[endoplasmic reticulum] + KLMA_40445_M9_misf_G2 [endoplasmic reticulum] => 6 D-mannose [endoplasmic reticulum] + KLMA_40445_M9_misf_G3 [endoplasmic reticulum]

3356. KLMA 40445 M9 cycle accumulation sec acc kar2p complex
   270 H2O[endoplasmic reticulum] + 270 ATP [endoplasmic reticulum] + KLMA_40445_M9_misf2 [endoplasmic reticulum] => 270 H+[endoplasmic reticulum] + 270 phosphate [endoplasmic reticulum] + 270 ADP [endoplasmic reticulum] + KLMA_40445_M9_misfolding_acc [endoplasmic reticulum]

3357. KLMA 40459 ERAD misfold sec Kar2p complex
   5 H2O[endoplasmic reticulum] + 5 ATP [endoplasmic reticulum] + KLMA_40459 [endoplasmic reticulum] => 5 H+[endoplasmic reticulum] + 5 phosphate [endoplasmic reticulum] + 5 ADP [endoplasmic reticulum] + KLMA_40459_misf [endoplasmic reticulum]

3358. KLMA 40459 cycle accumulation sec acc kar2p complex
   50 H2O[endoplasmic reticulum] + 50 ATP [endoplasmic reticulum] + KLMA_40459_misf2 [endoplasmic reticulum] => 50 H+[endoplasmic reticulum] + 50 phosphate [endoplasmic reticulum] + 50 ADP [endoplasmic reticulum] + KLMA_40459_misfolding_acc [endoplasmic reticulum]

3359. KLMA_40459_COPII_TransM_ERGL1B_sec_Sec12p_Sar1p_Sec23p_Sec24p_Bet1p_Bos1p_complex Pre budding complex forming for soluble proteins
   H2O[endoplasmic reticulum] + GTP [endoplasmic reticulum] + KLMA_40459 [endoplasmic reticulum] => H+[endoplasmic reticulum] + GDP [endoplasmic reticulum] + phosphate [endoplasmic reticulum] + KLMA_40459_COP_coated [endoplasmic reticulum]

3360. KLMA_40459_COPII_common_ERGLA_Sec12p_Sar1p_Sec23p_Sec24p_Erv29p COPII formation
   KLMA_40459_COP_coated [endoplasmic reticulum] => KLMA 40459 COP coated [cytoplasm]

3361. KLMA_40459_COPII_common_ERGLA_Ypt1p_Uso1p_bug1p_Bet3p_Bet5p_Trs20p_Trs23p_Trs31p_Trs33p COPII fusion
   H2O [cytoplasm] + GTP [cytoplasm] + KLMA 40459 COP coated [cytoplasm] => H+ [cytoplasm] + phosphate [cytoplasm] + GDP [cytoplasm] + KLMA_40459[Golgi] [Golgi]

3362. KLMA 40467 ERAD misfold sec Kar2p complex
   2 H2O[endoplasmic reticulum] + 2 ATP [endoplasmic reticulum] + KLMA_40467 [endoplasmic reticulum] => 2 H+[endoplasmic reticulum] + 2 phosphate [endoplasmic reticulum] + 2 ADP [endoplasmic reticulum] + KLMA_40467_misf [endoplasmic reticulum]

3363. KLMA 40467 cycle accumulation sec acc kar2p complex
   20 H2O[endoplasmic reticulum] + 20 ATP [endoplasmic reticulum] + KLMA_40467_misf2 [endoplasmic reticulum] => 20 H+[endoplasmic reticulum] + 20 phosphate [endoplasmic reticulum] + 20 ADP [endoplasmic reticulum] + KLMA_40467_misfolding_acc [endoplasmic reticulum]

3364. KLMA_40467_COPII_TransM_ERGL1B_sec_Sec12p_Sar1p_Sec23p_Sec24p_Bet1p_Bos1p_complex Pre budding complex forming for soluble proteins
   H2O[endoplasmic reticulum] + GTP [endoplasmic reticulum] + KLMA_40467 [endoplasmic reticulum] => H+[endoplasmic reticulum] + GDP [endoplasmic reticulum] + phosphate [endoplasmic reticulum] + KLMA_40467_COP_coated [endoplasmic reticulum]

3365. KLMA_40467_COPII_common_ERGLA_Sec12p_Sar1p_Sec23p_Sec24p_Erv29p COPII formation
   KLMA_40467_COP_coated [endoplasmic reticulum] => KLMA 40467 COP coated [cytoplasm]

3366. KLMA_40467_COPII_common_ERGLA_Ypt1p_Uso1p_bug1p_Bet3p_Bet5p_Trs20p_Trs23p_Trs31p_Trs33p COPII fusion
   H2O [cytoplasm] + GTP [cytoplasm] + KLMA 40467 COP coated [cytoplasm] => H+ [cytoplasm] + phosphate [cytoplasm] + GDP [cytoplasm] + KLMA_40467[Golgi] [Golgi]

3367. KLMA 40468 ERAD misfold sec Kar2p complex
   2 H2O[endoplasmic reticulum] + 2 ATP [endoplasmic reticulum] + KLMA_40468 [endoplasmic reticulum] => 2 H+[endoplasmic reticulum] + 2 phosphate [endoplasmic reticulum] + 2 ADP [endoplasmic reticulum] + KLMA_40468_misf [endoplasmic reticulum]

3368. KLMA 40468 cycle accumulation sec acc kar2p complex
   20 H2O[endoplasmic reticulum] + 20 ATP [endoplasmic reticulum] + KLMA_40468_misf2 [endoplasmic reticulum] => 20 H+[endoplasmic reticulum] + 20 phosphate [endoplasmic reticulum] + 20 ADP [endoplasmic reticulum] + KLMA_40468_misfolding_acc [endoplasmic reticulum]

3369. KLMA_40468_COPII_TransM_ERGL1B_sec_Sec12p_Sar1p_Sec23p_Sec24p_Bet1p_Bos1p_complex Pre budding complex forming for soluble proteins
   H2O[endoplasmic reticulum] + GTP [endoplasmic reticulum] + KLMA_40468 [endoplasmic reticulum] => H+[endoplasmic reticulum] + GDP [endoplasmic reticulum] + phosphate [endoplasmic reticulum] + KLMA_40468_COP_coated [endoplasmic reticulum]

3370. KLMA_40468_COPII_common_ERGLA_Sec12p_Sar1p_Sec23p_Sec24p_Erv29p COPII formation
   KLMA_40468_COP_coated [endoplasmic reticulum] => KLMA 40468 COP coated [cytoplasm]

3371. KLMA_40468_COPII_common_ERGLA_Ypt1p_Uso1p_bug1p_Bet3p_Bet5p_Trs20p_Trs23p_Trs31p_Trs33p COPII fusion
   H2O [cytoplasm] + GTP [cytoplasm] + KLMA 40468 COP coated [cytoplasm] => H+ [cytoplasm] + phosphate [cytoplasm] + GDP [cytoplasm] + KLMA_40468[Golgi] [Golgi]

3372. KLMA_40471_GPI_removal of the unsaturated acyl chain at the sn-2 position of diacylglycerol to form lyso-GPI_Per1p
   H2O[endoplasmic reticulum] + KLMA_40471_GPI_G2 [endoplasmic reticulum] => oleate [endoplasmic reticulum] + KLMA_40471_GPI_G3 [endoplasmic reticulum]

3373. KLMA_40471_GPI_G6_M9_ER demanosylation_s_ERAD3A_sec_Mns1p_complex
   H2O[endoplasmic reticulum] + KLMA_40471_GPI_G6_M9_misf_G1 [endoplasmic reticulum] => D-mannose [endoplasmic reticulum] + KLMA_40471_GPI_G6_M9_misf_G2 [endoplasmic reticulum]

3374. KLMA_40471_GPI_G6_M9_ERNG_FL_NG_Htm1p_Pdi1P complex ER demanosylation
   H2O[endoplasmic reticulum] + KLMA_40471_GPI_G6_M9_misf_G2 [endoplasmic reticulum] => D-mannose [endoplasmic reticulum] + KLMA_40471_GPI_G6_M9_misf_G3 [endoplasmic reticulum]

3375. KLMA 40471 GPI G6 M9 GPImisfoldII
   H2O[endoplasmic reticulum] + KLMA_40471_GPI_G6_M9_misf_G3 [endoplasmic reticulum] => 6-O-2-O-alpha-D-mannosyl-(1-2)-{alpha-D-mannosyl-2-O-((2-aminoethyl)phosphoryl)-(1-2)-alpha-D-mannosyl-(1-6)-2-O-((2-aminoethyl)phosphoryl)-alpha-D-mannosyl-(1-4)-alpha-D-glucosaminyl}-O-inositol-P-ceramide C (C26) [endoplasmic reticulum] + KLMA_40471_GPI_G6_M9_misf_G4 [endoplasmic reticulum]

3376. KLMA 40471 GPI G6 M9 cycle accumulation sec acc kar2p complex
   70 H2O[endoplasmic reticulum] + 70 ATP [endoplasmic reticulum] + KLMA_40471_GPI_G6_M9_misf2 [endoplasmic reticulum] => 70 H+[endoplasmic reticulum] + 70 phosphate [endoplasmic reticulum] + 70 ADP [endoplasmic reticulum] + KLMA_40471_GPI_G6_M9_misfolding_acc [endoplasmic reticulum]

3377. KLMA_40486_OG_M1_ERNG_FLI_NG_Cwh41p_complex ER Glycan trimming I
   H2O[endoplasmic reticulum] + KLMA_40486_OG_M1_G3M9 [endoplasmic reticulum] => D-glucose[endoplasmic reticulum] + KLMA_40486_OG_M1_G2M9 [endoplasmic reticulum]

3378. KLMA_40486_OG_M1_ERNG_FLII_NG_Rot2p_complex ER Glycan trimming II
   H2O[endoplasmic reticulum] + KLMA_40486_OG_M1_G2M9 [endoplasmic reticulum] => D-glucose[endoplasmic reticulum] + KLMA_40486_OG_M1_G1M9 [endoplasmic reticulum]

3379. KLMA_40486_OG_M1_ERNG_FLIII_NG_Rot2p_complex ER Glycan trimming III
   H2O[endoplasmic reticulum] + KLMA_40486_OG_M1_G1M9 [endoplasmic reticulum] => D-glucose[endoplasmic reticulum] + KLMA_40486_OG_M1_M9 [endoplasmic reticulum]

3380. KLMA_40486_OG_M1_ERNG_FLIV_NG_Mns1p_complex ER demanosylation I
   H2O[endoplasmic reticulum] + KLMA_40486_OG_M1_M9 [endoplasmic reticulum] => D-mannose [endoplasmic reticulum] + KLMA_40486_OG_M1_M8 [endoplasmic reticulum]

3381. KLMA_40486_OG_M1_M8_COPII_TransM_ERGL1B_sec_Sec12p_Sar1p_Sec23p_Sec24p_Bet1p_Bos1p_complex Pre budding complex forming for soluble proteins
   H2O[endoplasmic reticulum] + GTP [endoplasmic reticulum] + KLMA_40486_OG_M1_M8 [endoplasmic reticulum] => H+[endoplasmic reticulum] + GDP [endoplasmic reticulum] + phosphate [endoplasmic reticulum] + KLMA_40486_OG_M1_M8_COP_coated [endoplasmic reticulum]

3382. KLMA_40486_OG_M1_M8_COPII_common_ERGLA_Sec12p_Sar1p_Sec23p_Sec24p_Erv29p COPII formation
   KLMA_40486_OG_M1_M8_COP_coated [endoplasmic reticulum] => KLMA 40486 OG M1 M8 COP coated [cytoplasm]

3383. KLMA_40486_OG_M1_M8_COPII_common_ERGLA_Ypt1p_Uso1p_bug1p_Bet3p_Bet5p_Trs20p_Trs23p_Trs31p_Trs33p COPII fusion
   H2O [cytoplasm] + GTP [cytoplasm] + KLMA 40486 OG M1 M8 COP coated [cytoplasm] => H+ [cytoplasm] + phosphate [cytoplasm] + GDP [cytoplasm] + KLMA 40486 OG M1 M8[Golgi] [Golgi]

3384. KLMA 40486 OG M1 M9 ERAD misfold sec Kar2p complex
   19 H2O[endoplasmic reticulum] + 19 ATP [endoplasmic reticulum] + KLMA_40486_OG_M1_M9 [endoplasmic reticulum] => 19 H+[endoplasmic reticulum] + 19 phosphate [endoplasmic reticulum] + 19 ADP [endoplasmic reticulum] + KLMA_40486_OG_M1_M9_misf [endoplasmic reticulum]

3385. KLMA_40486_OG_M1_M9_ER demanosylation_s_ERAD3A_sec_Mns1p_complex
   H2O[endoplasmic reticulum] + KLMA_40486_OG_M1_M9_misf_G1 [endoplasmic reticulum] => D-mannose [endoplasmic reticulum] + KLMA_40486_OG_M1_M9_misf_G2 [endoplasmic reticulum]

3386. KLMA_40486_OG_M1_M9_ERNG_FL_NG_Htm1p_Pdi1P complex ER demanosylation
   H2O[endoplasmic reticulum] + KLMA_40486_OG_M1_M9_misf_G2 [endoplasmic reticulum] => D-mannose [endoplasmic reticulum] + KLMA_40486_OG_M1_M9_misf_G3 [endoplasmic reticulum]

3387. KLMA 40486 OG M1 M9 cycle accumulation sec acc kar2p complex
   190 H2O[endoplasmic reticulum] + 190 ATP [endoplasmic reticulum] + KLMA_40486_OG_M1_M9_misf2 [endoplasmic reticulum] => 190 H+[endoplasmic reticulum] + 190 phosphate [endoplasmic reticulum] + 190 ADP [endoplasmic reticulum] + KLMA_40486_OG_M1_M9_misfolding_acc [endoplasmic reticulum]

3388. KLMA_40491_OG_M1_ERNG_FLI_NG_Cwh41p_complex ER Glycan trimming I
   2 H2O[endoplasmic reticulum] + KLMA_40491_OG_M1_G3M9 [endoplasmic reticulum] => 2 D-glucose[endoplasmic reticulum] + KLMA_40491_OG_M1_G2M9 [endoplasmic reticulum]

3389. KLMA_40491_OG_M1_ERNG_FLII_NG_Rot2p_complex ER Glycan trimming II
   2 H2O[endoplasmic reticulum] + KLMA_40491_OG_M1_G2M9 [endoplasmic reticulum] => 2 D-glucose[endoplasmic reticulum] + KLMA_40491_OG_M1_G1M9 [endoplasmic reticulum]

Subsystem: Transport